L-tyrosine degradation IV (to 4-methylphenol) in an organism or community that the file does not name
Subsystem of GCA_040096145.1 (dienerlab/2026_strain_course), a genome-scale metabolic model of an organism or community that the file does not name. It holds 13 reactions and 4 genes.

1. 4-hydroxyphenylacetate carboxy-lyase (rxn05061_c0), EC 4.1.1.83
   H+ + 4-Hydroxyphenylacetate -> CO2 + p-Cresol  (cytosol)
   Genes: JBBMFH010000009_1_98
   MetaNetX MNXR110984

2. methionine aminotransferase (rxn11208_c0), EC 2.6.1.1, 2.6.1.57, 2.6.1.5, 2.6.1.27
   L-Tyrosine + 4-methylthio 2-oxobutyrate <-> L-Methionine + p-hydroxyphenylpyruvate  (cytosol)
   Genes: JBBMFH010000002_1_30 or JBBMFH010000030_1_14

3. 2-keto-4-methylthiobutyrate transamination (rxn05108_c0), EC 2.6.1.1, 2.6.1.57, 2.6.1.27
   L-Glutamate + 4-methylthio 2-oxobutyrate <-> 2-Oxoglutarate + L-Methionine  (cytosol)
   Genes: JBBMFH010000002_1_30 or JBBMFH010000024_1_46 or JBBMFH010000030_1_14
   KEGG R07396; MetaNetX MNXR95923

4. L-Aspartate:2-oxoglutarate aminotransferase (rxn00260_c0), EC 2.6.1.1, 2.6.1.57, 2.6.1.27
   2-Oxoglutarate + L-Aspartate <-> L-Glutamate + Oxaloacetate  (cytosol)
   Genes: JBBMFH010000002_1_30 or JBBMFH010000024_1_46 or JBBMFH010000030_1_14
   KEGG R00355; MetaNetX MNXR96079

5. L-Tryptophan:2-oxoglutarate aminotransferase (rxn00483_c0), EC 2.6.1.1, 2.6.1.57, 2.6.1.27
   2-Oxoglutarate + L-Tryptophan <-> L-Glutamate + Indolepyruvate  (cytosol)
   Genes: JBBMFH010000002_1_30 or JBBMFH010000024_1_46 or JBBMFH010000030_1_14
   KEGG R00684; MetaNetX MNXR104947

6. L-Phenylalanine:2-oxoglutarate aminotransferase (rxn00493_c0), EC 2.6.1.1, 2.6.1.57, 2.6.1.27
   2-Oxoglutarate + L-Phenylalanine <-> L-Glutamate + Phenylpyruvate  (cytosol)
   Genes: JBBMFH010000002_1_30 or JBBMFH010000024_1_46 or JBBMFH010000030_1_14
   MetaNetX MNXR102631

7. L-Tyrosine:2-oxoglutarate aminotransferase (rxn00527_c0), EC 2.6.1.1, 2.6.1.57, 2.6.1.27
   2-Oxoglutarate + L-Tyrosine <-> L-Glutamate + p-hydroxyphenylpyruvate  (cytosol)
   Genes: JBBMFH010000002_1_30 or JBBMFH010000024_1_46 or JBBMFH010000030_1_14
   KEGG R00734; MetaNetX MNXR105000

8. L-Cysteine:2-oxoglutarate aminotransferase (rxn00647_c0), EC 2.6.1.1, 2.6.1.57, 2.6.1.27
   2-Oxoglutarate + L-Cysteine <-> L-Glutamate + Mercaptopyruvate  (cytosol)
   Genes: JBBMFH010000002_1_30 or JBBMFH010000024_1_46 or JBBMFH010000030_1_14
   KEGG R00895, R00896; MetaNetX MNXR96990

9. L-Cysteate:2-oxoglutarate aminotransferase (rxn01757_c0), EC 2.6.1.1, 2.6.1.57, 2.6.1.27
   2-Oxoglutarate + L-Cysteate <-> L-Glutamate + 3-Sulfopyruvate  (cytosol)
   Genes: JBBMFH010000002_1_30 or JBBMFH010000024_1_46 or JBBMFH010000030_1_14
   KEGG R02433; MetaNetX MNXR95161

10. 3-Sulfino-L-alanine:2-oxoglutarate aminotransferase (rxn01906_c0), EC 2.6.1.1, 2.6.1.57, 2.6.1.27
   2-Oxoglutarate + 3-Sulfinoalanine <-> L-Glutamate + 3-Sulfinopyruvate  (cytosol)
   Genes: JBBMFH010000002_1_30 or JBBMFH010000024_1_46 or JBBMFH010000030_1_14
   KEGG R02619; MetaNetX MNXR107620

11. 5-Hydroxy-L-tryptophan:2-oxoglutarate aminotransferase (rxn01947_c0), EC 2.6.1.1, 2.6.1.57, 2.6.1.27
   2-Oxoglutarate + 5-Hydroxy-L-tryptophan <-> L-Glutamate + 5-Hydroxyindolepyruvate  (cytosol)
   Genes: JBBMFH010000002_1_30 or JBBMFH010000024_1_46 or JBBMFH010000030_1_14
   MetaNetX MNXR107675

12. L-erythro-4-Hydroxyglutamate:2-oxoglutarate aminotransferase (rxn15507_c0), EC 2.6.1.1, 2.6.1.57, 2.6.1.27
   2-Oxoglutarate + (2S,4R)-2-amino-4-hydroxypentanedioate <-> L-Glutamate + (2R)-2-hydroxy-4-oxopentanedioate  (cytosol)
   Genes: JBBMFH010000002_1_30 or JBBMFH010000024_1_46 or JBBMFH010000030_1_14

13. L-arogenate:2-oxoglutarate aminotransferase (rxn01270_c0), EC 2.6.1.1, 2.6.1.57, 2.6.1.27
   Oxaloacetate + Pretyrosine <-> L-Aspartate + Prephenate  (cytosol)
   Genes: JBBMFH010000002_1_30 or JBBMFH010000024_1_46 or JBBMFH010000030_1_14
   KEGG R01731; MetaNetX MNXR107146